Path2Models BMID000000140876: Arginine and proline metabolism
Organism: Amycolatopsis mediterranei S699
55 reactions and 60 genes.
The model assigns no subsystems; reactions are grouped by the KEGG pathway of their KEGG reaction, so a group may be only a fragment of its pathway. Arrows are two-way because the pipeline did not curate directions.

reaction | equation | compartment | EC | gene rule | PMID
MNXR32767_i: L-Glutamate:ammonia ligase (ADP-forming) | H(+) + L-glutamine zwitterion + ADP + phosphate ⇌ NH4(+) + ATP + L-glutamate | intracellular | 6.3.1.2 | glnA or glnA or RAM_RS09120 or RAM_RS11610 or RAM_RS13040 or RAM_RS13580 or RAM_RS23090 | -
MNXR32818_i: L-glutamate:NAD+ oxidoreductase (deaminating) | H2O + NAD(+) + L-glutamate ⇌ H(+) + NADH(2-) + NH4(+) + 2-oxoglutarate | intracellular | 1.4.1.2, 1.4.1.3, 1.4.1.4 | RAM_RS34330 or RAM_RS06790 or RAM_RS24905 or gltB or RAM_RS11645 or gltB or RAM_RS35380 | -
MNXR33333_i: L-Glutamate:NADP+ oxidoreductase (deaminating) | H2O + NADP(+) + L-glutamate ⇌ H(+) + NH4(+) + 2-oxoglutarate + NADPH | intracellular | 1.4.1.13, 1.4.1.2, 1.4.1.3, 1.4.1.4 | RAM_RS06790 or RAM_RS24905 or gltB or RAM_RS11645 or RAM_RS34330 or gltB or RAM_RS35380 | -
MNXR32762_i: L-Ornithine:2-oxo-acid aminotransferase | L-ornithinium(1+) + 2-oxoglutarate ⇌ L-glutamic 5-semialdehyde zwitterion + L-glutamate | intracellular | 2.6.1.13 | rocD | -
MNXR32297_i: L-Glutamate 5-semialdehyde:NAD+ oxidoreductase | H2O + L-glutamic 5-semialdehyde zwitterion + NAD(+) ⇌ 2 H(+) + NADH(2-) + L-glutamate | intracellular | 1.5.1.12 | pruA | -
MNXR32746_i: L-Glutamine amidohydrolase | H2O + L-glutamine zwitterion ⇌ NH4(+) + L-glutamate | intracellular | 1.4.1.13, 1.4.7.1, 3.5.1.2, 3.5.1.38, 4.3.3.6, 6.3.5.4, 6.3.5.5 | RAM_RS23090 or glnA or glnA or RAM_RS09120 or RAM_RS11610 or RAM_RS13040 or RAM_RS13580 | -
MNXR32068_i: (S)-1-pyrroline-5-carboxylate:NAD+ oxidoreductase | 2 H2O + (S)-1-pyrroline-5-carboxylate + NAD(+) ⇌ H(+) + NADH(2-) + L-glutamate | intracellular | 1.5.1.-, 1.5.1.12 | pruA | -
MNXR32829_i: (S)-1-pyrroline-5-carboxylate:NADP+ oxidoreductase | 2 H2O + (S)-1-pyrroline-5-carboxylate + NADP(+) ⇌ H(+) + NADPH + L-glutamate | intracellular | 1.5.1.12 | pruA | -
MNXR30582_i: acetyl-CoA:L-glutamate N-acetyltransferase | H(+) + CoA + N-acetyl-L-glutamate(2-) ⇌ acetyl-CoA(4-) + L-glutamate | intracellular | 2.1.4.1, 2.3.1.1 | argJ or RAM_RS31605 | -
MNXR4515_i: acetyl-CoA:putrescine N-acetyltransferase | H(+) + N-acetylputrescinium + CoA ⇌ putrescine + acetyl-CoA(4-) | intracellular | 2.3.1.57 | RAM_RS10980 | -
MNXR4892_i: S-adenosylmethioninamine:putrescine 3-aminopropyltransferase | H(+) + spermidine(3+) + 5'-S-methyl-5'-thioadenosine ⇌ putrescine + S-adenosylmethioninaminium | intracellular | 2.5.1.16 | RAM_RS25845 | -
MNXR484_i: S-adenosyl-L-methionine carboxy-lyase [(5-deoxy-5-adenosyl)(3-aminopropyl)methylsulfonium-forming] | H(+) + S-adenosyl-L-methionine ⇌ CO(2) + S-adenosylmethioninaminium | intracellular | 4.1.1.50 | speD | -
MNXR4895_i: S-adenosylmethioninamine:spermidine 3-aminopropyltransferase | H(+) + 5'-S-methyl-5'-thioadenosine + spermine(4+) ⇌ spermidine(3+) + S-adenosylmethioninaminium | intracellular | 2.5.1.16, 2.5.1.22 | RAM_RS25845 | -
MNXR5297_i: Urea amidohydrolase | 2 H(+) + urea + H2O ⇌ CO(2) + 2 NH4(+) | intracellular | 3.5.1.5 | RAM_RS42540 or RAM_RS42545 or RAM_RS42550 | -
MNXR778_i: L-arginine carboxy-lyase (agmatine-forming) | H(+) + L-argininium(1+) ⇌ CO(2) + agmatinium(2+) | intracellular | 4.1.1.19 | RAM_RS37530 | -
MNXR558_i: Agmatine amidinohydrolase | H2O + agmatinium(2+) ⇌ urea + putrescine | intracellular | 3.5.3.11 | speB | -
MNXR6619_i: N-Carbamoylputrescine amidohydrolase | 2 H(+) + N-carbamoylputrescinium(1+) + H2O ⇌ putrescine + CO(2) + NH4(+) | intracellular | 3.5.1.53 | RAM_RS33405 | -
MNXR3986_i: L-ornithine carboxy-lyase (putrescine-forming) | H(+) + L-ornithinium(1+) ⇌ putrescine + CO(2) | intracellular | 4.1.1.17 | RAM_RS25855 or RAM_RS27800 | -
MNXR18336_i: putrescine:pyruvate aminotransferase | putrescine + pyruvate ⇌ L-alanine zwitterion + 4-ammoniobutanal | intracellular | 2.6.1.- | RAM_RS34375 | -
MNXR6538_i: N-Acetylputrescine acetylhydrolase | putrescine + acetate ⇌ N-acetylputrescinium + H2O | intracellular | 3.5.1.62 | RAM_RS10980 | -
MNXR55048_i: N-Acetylputrescine:oxygen oxidoreductase(deaminating)(flavin-containing) | H(+) + NH4(+) + 4-acetamidobutanal + hydrogen peroxide ⇌ H(+) + N-acetylputrescinium + H2O + dioxygen | intracellular | 1.4.3.4 | RAM_RS17515 | -
MNXR55774_i: L-Arginine,NADPH:oxygen oxidoreductase (N-(omega)-hydroxyarginine-forming) | H(+) + dioxygen + NADPH + L-argininium(1+) ⇌ H(+) + N(omega)-hydroxyarginine + H2O + NADP(+) | intracellular | 1.14.13.165, 1.14.13.39 | RAM_RS20880 | -
MNXR571_i: N-acetyl-L-glutamate-5-semialdehyde:NADP+ 5-oxidoreductase (phosphrylating) | H(+) + N-acetyl-L-gamma-glutamyl phosphate(3-) + NADPH ⇌ 2-acetamido-5-oxopentanoate + NADP(+) + phosphate | intracellular | 1.2.1.38 | argC | -
MNXR55820_i: L-Proline:NADP+ 5-oxidoreductase | 2 H(+) + (S)-1-pyrroline-5-carboxylate + NADPH ⇌ L-proline + NADP(+) | intracellular | 1.5.1.2 | proC | -
MNXR3012_i: trans-4-Hydroxy-L-proline:NADP+ 5-oxidoreductase | H(+) + H(+) + NADPH + 1-pyrroline-3-hydroxy-5-carboxylate ⇌ NADP(+) + trans-4-hydroxy-L-proline zwitterion | intracellular | 1.5.1.12, 1.5.1.2 | proC | -
MNXR3011_i: trans-4-Hydroxy-L-proline:NAD+ 5-oxidoreductase | H(+) + H(+) + NADH(2-) + 1-pyrroline-3-hydroxy-5-carboxylate ⇌ NAD(+) + trans-4-hydroxy-L-proline zwitterion | intracellular | 1.5.1.12, 1.5.1.2 | proC | -
MNXR59472_i: trans-4-Hydroxy-L-proline:(acceptor) oxidoreductase | H(+) + FADH2 + 1-pyrroline-3-hydroxy-5-carboxylate ⇌ trans-4-hydroxy-L-proline zwitterion + FAD | intracellular | 1.5.-.-, 1.5.1.12, 1.5.99.8 | proC | -
MNXR4062_i: L-Proline:NAD+ 5-oxidoreductase | H(+) + H(+) + NADH(2-) + (S)-1-pyrroline-5-carboxylate ⇌ L-proline + NAD(+) | intracellular | 1.5.1.2, 1.5.99.8 | proC | -
MNXR26532_i: L-1-Pyrroline-3-hydroxy-5-carboxylate:NAD+ oxidoreductase | 2 H2O + NAD(+) + 1-pyrroline-3-hydroxy-5-carboxylate ⇌ H(+) + NADH(2-) + 4-hydroxy-L-glutamate(1-) | intracellular | 1.5.1.-, 1.5.1.12 | pruA | -
MNXR26535_i: L-1-Pyrroline-3-hydroxy-5-carboxylate:NADP+ oxidoreductase | 2 H2O + NADP(+) + 1-pyrroline-3-hydroxy-5-carboxylate ⇌ H(+) + 4-hydroxy-L-glutamate(1-) + NADPH | intracellular | 1.5.1.12 | pruA | -
MNXR54919_i: L-erythro-4-Hydroxyglutamate:NAD+ oxidoreductase | H2O + L-4-hydroxyglutamate semialdehyde + NAD(+) ⇌ 2 H(+) + NADH(2-) + 4-hydroxy-L-glutamate(1-) | intracellular | 1.5.1.12, 1.5.99.8 | pruA | -
MNXR59113_i: R00135 | H2O + a peptide ⇌ L-proline + a peptide | intracellular | 3.4.11.5 | pip or pip | -
MNXR3985_i: L-ornithine ammonia-lyase (cyclizing; L-proline-forming) | L-ornithinium(1+) ⇌ L-proline + NH4(+) | intracellular | 4.3.1.12 | RAM_RS02200 or RAM_RS07485 or sbnB or sbnB or RAM_RS31315 | -
MNXR55041_i: 4-Guanidinobutanamide amidohydrolase | H2O + 4-guanidiniumylbutanamide(1+) ⇌ 4-guanidinobutanoic acid zwitterion + NH4(+) | intracellular | 3.5.1.4 | RAM_RS02095 or RAM_RS06145 or RAM_RS29345 or RAM_RS37145 | -
MNXR14924_i: L-Arginine:4-aminobutanoate amidinotransferase | L-ornithinium(1+) + 4-guanidinobutanoic acid zwitterion ⇌ 4-aminobutanoate + L-argininium(1+) | intracellular | 2.1.4.1 | RAM_RS31385 | -
MNXR2848_i: 4-Guanidinobutanoate amidinohydrolase | urea + 4-aminobutanoate ⇌ 4-guanidinobutanoic acid zwitterion + H2O | intracellular | 3.5.3.7 | RAM_RS31385 | -
MNXR782_i: 2-(Nomega-L-arginino)succinate arginine-lyase (fumarate-forming) | L-argininium(1+) + fumarate(2-) ⇌ (N(omega)-L-arginino)succinate(1-) | intracellular | 4.3.2.1 | RAM_RS23880 or argH | -
MNXR783_i: L-Citrulline:L-aspartate ligase (AMP-forming) | H(+) + diphosphate(3-) + AMP + (N(omega)-L-arginino)succinate(1-) ⇌ L-citrulline zwitterion + ATP + L-aspartate(1-) | intracellular | 6.3.4.5 | argG | -
MNXR3940_i: Carbamoyl-phosphate:L-ornithine carbamoyltransferase | H(+) + L-citrulline zwitterion + phosphate ⇌ L-ornithinium(1+) + carbamoyl phosphate(2-) | intracellular | 2.1.3.3 | argF | -
MNXR2742_i: L-Arginine:glycine amidinotransferase | L-ornithinium(1+) + guanidinoacetic acid zwitterion ⇌ glycine + L-argininium(1+) | intracellular | 2.1.4.1 | RAM_RS31385 | -
MNXR780_i: L-Arginine amidinohydrolase | H2O + L-argininium(1+) ⇌ L-ornithinium(1+) + urea | intracellular | 3.5.3.1 | RAM_RS08895 | -
MNXR33559_i: N2-Acetyl-L-ornithine:L-glutamate N-acetyltransferase | L-ornithinium(1+) + N-acetyl-L-glutamate(2-) ⇌ N(2)-acetyl-L-ornithine zwitterion + L-glutamate | intracellular | 2.3.1.35 | argJ | -
MNXR437_i: N2-Acetyl-L-ornithine amidohydrolase | H2O + N(2)-acetyl-L-ornithine zwitterion ⇌ L-ornithinium(1+) + acetate | intracellular | 3.5.1.14, 3.5.1.16 | argJ | -
MNXR32778_i: ATP:L-glutamate 5-phosphotransferase | ATP + L-glutamate ⇌ L-gamma-glutamyl phosphate(2-) + ADP | intracellular | 2.7.2.11 | proB | -
MNXR2454_i: L-glutamate-5-semialdehyde:NADP+ 5-oxidoreductase (phosphorylating) | H(+) + L-gamma-glutamyl phosphate(2-) + NADPH ⇌ L-glutamic 5-semialdehyde zwitterion + NADP(+) + phosphate | intracellular | 1.2.1.41 | RAM_RS35565 | -
MNXR55775_i: N-(omega)-Hydroxyarginine,NADPH:oxygen oxidoreductase (nitric-oxide-forming) | H(+) + 2 H2O + 2 L-citrulline zwitterion + 2 nitric oxide + NADP(+) ⇌ 2 H(+) + 2 N(omega)-hydroxyarginine + 2 dioxygen + NADPH | intracellular | 1.14.13.165, 1.14.13.39 | RAM_RS20880 | -
MNXR7577_i: L-Arginine,NADPH:oxygen oxidoreductase (nitric-oxide-forming) | 4 H2O + 2 L-citrulline zwitterion + 2 nitric oxide + 3 NADP(+) ⇌ H(+) + 4 dioxygen + 3 NADPH + 2 L-argininium(1+) | intracellular | 1.14.13.165, 1.14.13.39 | RAM_RS20880 or RAM_RS00750 | -
MNXR777_i: L-Arginine iminohydrolase | H2O + L-argininium(1+) ⇌ NH4(+) + L-citrulline zwitterion | intracellular | 3.5.3.15, 3.5.3.6 | RAM_RS00750 or RAM_RS20880 | -
MNXR5481_i: Creatinine iminohydrolase | H(+) + creatinine + H2O ⇌ NH4(+) + N-methylhydantoin | intracellular | 3.5.4.1, 3.5.4.21 | RAM_RS10075 | -
MNXR6117_i: N-Methylimidazolidine-2,4-dione amidohydrolase (ATP-hydrolysing) | 2 H(+) + N-carbamoylsarcosinate + ADP + phosphate ⇌ N-methylhydantoin + 2 H2O + ATP | intracellular | 3.5.2.14 | RAM_RS39575 or RAM_RS39580 | -
MNXR5299_i: Urea:carbon-dioxide ligase (ADP-forming) | H(+) + urea-1-carboxylate + ADP + phosphate ⇌ urea + ATP + bicarbonate | intracellular | 6.3.4.6 | uca | -
MNXR56693_i: L-proline:(acceptor) oxidoreductase | H(+) + AH2 + (S)-1-pyrroline-5-carboxylate ⇌ L-proline + an oxidized electron acceptor | intracellular | 1.5.99.8 | proC | -
MNXR382_i: ATP:N-acetyl-L-glutamate 5-phosphotransferase | ATP + N-acetyl-L-glutamate(2-) ⇌ N-acetyl-L-gamma-glutamyl phosphate(3-) + ADP | intracellular | 2.7.2.8 | argB | -
MNXR56317_i: D-4-Hydroxy-2-oxoglutarate glyoxylate-lyase | pyruvate + glyoxylate ⇌ D-4-hydroxy-2-oxoglutarate | intracellular | 4.1.1.3, 4.1.2.14, 4.1.3.16 | eda or RAM_RS38865 | -
MNXR6028_i: Creatinine amidohydrolase | creatinine + H2O ⇌ creatine zwitterion | intracellular | 3.5.2.10 | RAM_RS10050 or RAM_RS35025 or RAM_RS42030 | -